Metabolic pathways - Cynoglossus semilaevis (tongue sole) (part 3 of 13)
KEGG pathway csem01100
Organism: Cynoglossus semilaevis (tongue sole) (Eukaryotes > Animals > Fishes > other Teleostei)
Projected from a reference pathway through KEGG orthologs, so not all of it need apply to this organism.

[Glucuronate pathway (uronate pathway) (module M00014, complete in this genome)]
(2) UDP-glucuronate <=> beta-D-Glucuronoside. UDP-glucuronate + ROH <=> UDP + beta-D-Glucuronoside (R01383, EC 2.4.1.17). Catalysed by glucuronosyltransferase: 103382210, 103390352, ugt5g1 (103391359), 103392321, 103395487, 103395488, 103397604, 103397605, 103399374.
(3) beta-D-Glucuronoside <=> D-Glucuronate. H2O + beta-D-Glucuronoside <=> D-Glucuronate + Alcohol (R01478, EC 3.2.1.31). Catalysed by beta-glucuronidase: gusb (103394912); klotho: kl (103395229).
(4) D-Glucuronate <=> L-Gulonate. L-Gulonate + NADP+ <=> D-Glucuronate + NADPH + H+ (R01481, EC 1.1.1.2). Catalysed by alcohol dehydrogenase (NADP+): akr1a1a (103398194), akr1a1b (103398807).
(5) L-Gulonate <=> 3-Dehydro-L-gulonate. L-Gulonate + NAD+ <=> 3-Dehydro-L-gulonate + NADH + H+ (R02640, EC 1.1.1.45). Catalysed by L-gulonate 3-dehydrogenase: cryl1 (103391958).
(6) 3-Dehydro-L-gulonate <=> L-Xylulose. Reaction R01905. No gene is listed for this step.
(7) L-Xylulose <=> Xylitol. Xylitol + NADP+ <=> L-Xylulose + NADPH + H+ (R01904, EC 1.1.1.10). Catalysed by L-xylulose reductase: dcxr (103381680).
(8) Xylitol <=> D-Xylulose. Xylitol + NAD+ <=> D-Xylulose + NADH + H+ (R01896, EC 1.1.1.14). Catalysed by L-iditol 2-dehydrogenase: sord (103378759).
(9) D-Xylulose <=> D-Xylulose 5-phosphate. ATP + D-Xylulose <=> ADP + D-Xylulose 5-phosphate (R01639, EC 2.7.1.17). Catalysed by xylulokinase: xylb (103377335).

[N-glycan biosynthesis, complex type (module M00075, complete in this genome)]
(1) (GlcNAc)3 (Man)5 (Asn)1 <=> (GlcNAc)3 (Man)3 (Asn)1. G00013 + 2 H2O <=> G00014 + 2 alpha-D-Mannose (R05984, EC 3.2.1.114). Catalysed by alpha-mannosidase II: man2a2 (103380513), man2a1 (103390365).
(2) (GlcNAc)3 (Man)3 (Asn)1 <=> (GlcNAc)4 (Man)3 (Asn)1. UDP-N-acetyl-D-glucosamine + G00014 <=> UDP + G00015 (R05985, EC 2.4.1.143). Catalysed by alpha-1,6-mannosyl-glycoprotein beta-1,2-N-acetylglucosaminyltransferase: mgat2 (103380991), 103398574.
(3) (GlcNAc)4 (Man)3 (Asn)1 <=> (GlcNAc)5 (Man)3 (Asn)1. UDP-N-acetyl-D-glucosamine + G00015 <=> UDP + G00019 (R05986, EC 2.4.1.144). Catalysed by beta-1,4-mannosyl-glycoprotein beta-1,4-N-acetylglucosaminyltransferase: mgat3b (103383418).
(4) From the product of step 2: (GlcNAc)4 (Man)3 (Asn)1 <=> (GlcNAc)5 (Man)3 (Asn)1. UDP-N-acetyl-D-glucosamine + G00015 <=> UDP + G00020 (R05987, EC 2.4.1.145). Catalysed by alpha-1,3-mannosylglycoprotein beta-1,4-N-acetylglucosaminyltransferase A/B: mgat4b (103391069), mgat4b (103391477), mgat4a (103391698).
(5) (GlcNAc)5 (Man)3 (Asn)1 <=> (GlcNAc)6 (Man)3 (Asn)1. UDP-N-acetyl-D-glucosamine + G00020 <=> UDP + G00021 (R05991, EC 2.4.1.155). Catalysed by alpha-1,3(6)-mannosylglycoprotein beta-1,6-N-acetyl-glucosaminyltransferase: mgat5 (103389683); mannosyl alpha-1,6-glycoprotein beta-1,6-N-acetyl-glucosaminyltransferase, isozyme B: 103383590, mgat5b (103393196).
(6) (GlcNAc)6 (Man)3 (Asn)1 <=> (GlcNAc)7 (Man)3 (Asn)1. UDP-N-acetyl-D-glucosamine + G00021 <=> UDP + G00022 (R05992, EC 2.4.1.201). Catalysed by alpha-1,3-mannosylglycoprotein beta-1,4-N-acetylglucosaminyltransferase C: 103380004, 103384716, mgat4c (103398884).
(7) From the product of step 2: (GlcNAc)4 (Man)3 (Asn)1 <=> Core fucose. GDP-L-fucose + G00015 <=> GDP + Core fucose (R05988, EC 2.4.1.68). Catalysed by glycoprotein 6-alpha-L-fucosyltransferase: fut8 (103381164).
(8) Core fucose <=> (Gal)2 (GlcNAc)4 (LFuc)1 (Man)3 (Asn)1. 2 UDP-D-galactose + Core fucose <=> 2 UDP + G00017 (R05989, EC 2.4.1.38). Catalysed by beta-1,4-galactosyltransferase 1: 103376904, b4galt1l (103390794); beta-1,4-galactosyltransferase 2: b4galt2 (103396367); beta-1,4-galactosyltransferase 3: 103377879, b4galt3 (103384643), 103388849.
(9) (Gal)2 (GlcNAc)4 (LFuc)1 (Man)3 (Asn)1 <=> DS 3. Reaction R05990. No gene is listed for this step.

[Heparan sulfate degradation (module M00078, complete in this genome)]
(1) Heparan sulfate <=> (GlcA)2 (GlcN)1 (GlcNAc)1 (LIdoA)1 (S)4. Heparan sulfate + H2O <=> Heparan sulfate + G13034 (R07811, EC 3.2.1.166, 3.2.1.-). Catalysed by heparanase: hpse (103390393); heparanase 2: hpse2 (103387298).
(2) (GlcA)2 (GlcN)1 (GlcNAc)1 (LIdoA)1 (S)4 <=> (GlcA)2 (GlcN)1 (GlcNAc)1 (LIdoA)1 (S)3. G13034 + H2O <=> G13035 + Sulfate (R07812, EC 3.1.6.13). Catalysed by iduronate 2-sulfatase: ids (103391272).
(3) (GlcA)2 (GlcN)1 (GlcNAc)1 (LIdoA)1 (S)3 <=> (GlcA)2 (GlcN)1 (GlcNAc)1 (S)3. G13035 + H2O <=> G13036 + L-Iduronic acid (R07813, EC 3.2.1.76). Catalysed by L-iduronidase: idua (103398091).
(4) (GlcA)2 (GlcN)1 (GlcNAc)1 (S)3 <=> (GlcA)2 (GlcN)1 (GlcNAc)1 (S)2. G13036 + H2O <=> G13037 + Sulfate (R07814, EC 3.10.1.1). Catalysed by N-sulfoglucosamine sulfohydrolase: sgsh (103383950), 103383953.
(5) (GlcA)2 (GlcN)1 (GlcNAc)1 (S)2 <=> (GlcA)2 (GlcNAc)2 (S)2. Acetyl-CoA + G13037 <=> CoA + G13038 (R07815, EC 2.3.1.78). Catalysed by heparan-alpha-glucosaminide N-acetyltransferase: hgsnat (103383737), 103387461.
(6) (GlcA)2 (GlcNAc)2 (S)2 <=> (GlcA)2 (GlcNAc)1 (S)2. G13038 + H2O <=> G13039 + N-Acetyl-D-glucosamine (R07816, EC 3.2.1.50). Catalysed by alpha-N-acetylglucosaminidase: naglu (103381658).
(7) (GlcA)2 (GlcNAc)1 (S)2 <=> (GlcA)2 (GlcNAc)1 (S)1. Reaction R07817. No gene is listed for this step.
(8) (GlcA)2 (GlcNAc)1 (S)1 <=> (GlcA)1 (GlcNAc)1 (S)1. G13040 + H2O <=> G09660 + D-Glucuronate (R07818, EC 3.2.1.31). Catalysed by beta-glucuronidase: gusb.
(9) (GlcA)1 (GlcNAc)1 (S)1 <=> (GlcA)1 (GlcNAc)1. G09660 + H2O <=> G02632 + Sulfate (R07819, EC 3.1.6.14). Catalysed by N-acetylglucosamine-6-sulfatase: gnsb (103389648).

[Heme biosynthesis, animals and fungi, glycine => heme (module M00868, complete in this genome)]
(1) Glycine <=> 5-Aminolevulinate. Succinyl-CoA + Glycine <=> 5-Aminolevulinate + CoA + CO2 (R00830, EC 2.3.1.37). Catalysed by 5-aminolevulinate synthase: alas2 (103384928), 103385437, alas1 (103386369).
(2) 5-Aminolevulinate <=> Porphobilinogen. 2 5-Aminolevulinate <=> Porphobilinogen + 2 H2O (R00036, EC 4.2.1.24). Catalysed by porphobilinogen synthase: alad (103389029).
(3) Porphobilinogen <=> Hydroxymethylbilane. 4 Porphobilinogen + H2O <=> Hydroxymethylbilane + 4 Ammonia (R00084, EC 2.5.1.61). Catalysed by hydroxymethylbilane synthase: hmbs (103377795).
(4) Hydroxymethylbilane <=> Uroporphyrinogen III. Hydroxymethylbilane <=> Uroporphyrinogen III + H2O (R03165, EC 4.2.1.75). Catalysed by uroporphyrinogen-III synthase: uros (103381639).
(5) Uroporphyrinogen III <=> Coproporphyrinogen III. Uroporphyrinogen III <=> Coproporphyrinogen III + 4 CO2 (R03197, EC 4.1.1.37). Catalysed by uroporphyrinogen decarboxylase: urod (103396667).
(6) Coproporphyrinogen III <=> Protoporphyrinogen IX. Coproporphyrinogen III + Oxygen <=> Protoporphyrinogen IX + 2 CO2 + 2 H2O (R03220, EC 1.3.3.3). Catalysed by coproporphyrinogen III oxidase: cpox (103392985).
(7) Protoporphyrinogen IX <=> Protoporphyrin. Protoporphyrinogen IX + 3 Oxygen <=> Protoporphyrin + 3 Hydrogen peroxide (R03222, EC 1.3.3.4). Catalysed by protoporphyrinogen/coproporphyrinogen III oxidase: ppox (103388720).
(8) Protoporphyrin <=> Heme. Protoporphyrin + Fe2+ <=> Heme + 2 H+ (R00310, EC 4.98.1.1). Catalysed by protoporphyrin/coproporphyrin ferrochelatase: fech (103389053).

[NAD biosynthesis, tryptophan => quinolinate => NAD (module M00912, complete in this genome)]
(1) L-Tryptophan <=> L-Formylkynurenine. L-Tryptophan + Oxygen <=> L-Formylkynurenine (R00678, EC 1.13.11.11, 1.13.11.52). Catalysed by tryptophan 2,3-dioxygenase: tdo2a (103390647); indoleamine 2,3-dioxygenase: 103387655, ido1 (103398229).
(2) L-Formylkynurenine <=> L-Kynurenine. L-Formylkynurenine + H2O <=> Formate + L-Kynurenine (R01959, EC 3.5.1.9). Catalysed by arylformamidase: afmid (103384348).
(3) L-Kynurenine <=> 3-Hydroxy-L-kynurenine. L-Kynurenine + Oxygen + NADPH + H+ <=> 3-Hydroxy-L-kynurenine + NADP+ + H2O (R01960, EC 1.14.13.9). Catalysed by kynurenine 3-monooxygenase: kmo (103387486).
(4) 3-Hydroxy-L-kynurenine <=> 3-Hydroxyanthranilate. 3-Hydroxy-L-kynurenine + H2O <=> 3-Hydroxyanthranilate + L-Alanine (R02668, EC 3.7.1.3). Catalysed by kynureninase: kynu (103389378).
(5) 3-Hydroxyanthranilate <=> 2-Amino-3-carboxymuconate semialdehyde. 3-Hydroxyanthranilate + Oxygen <=> 2-Amino-3-carboxymuconate semialdehyde (R02665, EC 1.13.11.6). Catalysed by 3-hydroxyanthranilate 3,4-dioxygenase: haao (103386899).
(6) 2-Amino-3-carboxymuconate semialdehyde <=> Quinolinate. Quinolinate + H2O <=> 2-Amino-3-carboxymuconate semialdehyde (R04293). Non-enzymatic.
(7) Quinolinate <=> Nicotinate D-ribonucleotide. Nicotinate D-ribonucleotide + Diphosphate + CO2 <=> Quinolinate + 5-Phospho-alpha-D-ribose 1-diphosphate (R03348, EC 2.4.2.19). Catalysed by nicotinate-nucleotide pyrophosphorylase (carboxylating): qprt (103384366).
(8) Nicotinate D-ribonucleotide <=> Deamino-NAD+. ATP + Nicotinate D-ribonucleotide <=> Diphosphate + Deamino-NAD+ (R03005, EC 2.7.7.1, 2.7.7.18). Catalysed by nicotinamide mononucleotide adenylyltransferase: nmnat1 (103385069), nmnat3 (103395896), nmnat2 (103398731).
(9) Deamino-NAD+ <=> NAD+. ATP + Deamino-NAD+ + L-Glutamine + H2O <=> AMP + Diphosphate + NAD+ + L-Glutamate (R00257, EC 6.3.5.1). Catalysed by NAD+ synthase (glutamine-hydrolysing): nadsyn1 (103379192).

[Ubiquinone biosynthesis, eukaryotes, 4-hydroxybenzoate + polyprenyl-PP => ubiquinone (module M00128, complete in this genome)]
(1) 4-Hydroxybenzoate + all-trans-Polyprenyl diphosphate <=> 4-Hydroxy-3-polyprenylbenzoate. all-trans-Polyprenyl diphosphate + 4-Hydroxybenzoate <=> 4-Hydroxy-3-polyprenylbenzoate + Diphosphate (R05000, EC 2.5.1.39). Catalysed by 4-hydroxybenzoate polyprenyltransferase: coq2 (103397549).
(2) 4-Hydroxy-3-polyprenylbenzoate <=> 3,4-Dihydroxy-5-polyprenylbenzoate. 4-Hydroxy-3-polyprenylbenzoate + 2 Reduced [2Fe-2S] ferredoxin + Oxygen + 2 H+ <=> 3,4-Dihydroxy-5-polyprenylbenzoate + 2 Oxidized [2Fe-2S] ferredoxin + H2O (R08770, EC 1.14.15.45). Catalysed by 4-hydroxy-3-polyprenylbenzoate 5-hydroxylase / 2-methoxy-6-polyprenylphenol 4-hydroxylase: coq6 (103397306).
(3) 3,4-Dihydroxy-5-polyprenylbenzoate <=> 3-Methoxy-4-hydroxy-5-polyprenylbenzoate. 3,4-Dihydroxy-5-polyprenylbenzoate + S-Adenosyl-L-methionine <=> 3-Methoxy-4-hydroxy-5-polyprenylbenzoate + S-Adenosyl-L-homocysteine (R08771, EC 2.1.1.114). Catalysed by polyprenyldihydroxybenzoate methyltransferase / 3-demethylubiquinol 3-O-methyltransferase: coq3 (103388578).
(4) 3-Methoxy-4-hydroxy-5-polyprenylbenzoate <=> 2-Polyprenyl-6-methoxyphenol. 3-Methoxy-4-hydroxy-5-polyprenylbenzoate <=> 2-Polyprenyl-6-methoxyphenol + CO2 (R08772, EC 4.1.1.130). Catalysed by 4-hydroxy-3-methoxy-5-polyprenylbenzoate decarboxylase: coq4 (103390228).
(5) 2-Polyprenyl-6-methoxyphenol <=> 2-Methoxy-6-all-trans-polyprenyl-1,4-benzoquinol. 2-Polyprenyl-6-methoxyphenol + 2 Reduced [2Fe-2S] ferredoxin + Oxygen + 2 H+ <=> 2-Methoxy-6-all-trans-polyprenyl-1,4-benzoquinol + 2 Oxidized [2Fe-2S] ferredoxin + H2O (R13426, EC 1.14.15.46). Catalysed by 4-hydroxy-3-polyprenylbenzoate 5-hydroxylase / 2-methoxy-6-polyprenylphenol 4-hydroxylase: coq6.
(6) 2-Methoxy-6-all-trans-polyprenyl-1,4-benzoquinol <=> 5-Methoxy-2-methyl-3-(all-trans-polyprenyl)benzene-1,4-diol. S-Adenosyl-L-methionine + 2-Methoxy-6-all-trans-polyprenyl-1,4-benzoquinol <=> S-Adenosyl-L-homocysteine + 5-Methoxy-2-methyl-3-(all-trans-polyprenyl)benzene-1,4-diol (R09737, EC 2.1.1.201). Catalysed by 2-methoxy-6-polyprenyl-1,4-benzoquinol methylase: coq5 (103397881).
(7) 5-Methoxy-2-methyl-3-(all-trans-polyprenyl)benzene-1,4-diol => 2-Polyprenyl-3-methyl-6-methoxy-1,4-benzoquinone. Reaction R13456. No gene is listed for this step.
(8) 2-Polyprenyl-3-methyl-6-methoxy-1,4-benzoquinone <=> 2-Polyprenyl-3-methyl-5-hydroxy-6-methoxy-1,4-benzoquinone. 2-Polyprenyl-3-methyl-6-methoxy-1,4-benzoquinone + NADH + Oxygen <=> 2-Polyprenyl-3-methyl-5-hydroxy-6-methoxy-1,4-benzoquinone + NAD+ + H2O (R13408, EC 1.14.13.253). Catalysed by 3-demethoxyubiquinone 3-hydroxylase (NADH): coq7 (103384063).
(9) 2-Polyprenyl-3-methyl-5-hydroxy-6-methoxy-1,4-benzoquinone <=> Ubiquinone. 2-Polyprenyl-3-methyl-5-hydroxy-6-methoxy-1,4-benzoquinone + S-Adenosyl-L-methionine <=> Ubiquinone + S-Adenosyl-L-homocysteine (R08781, EC 2.1.1.64). Catalysed by polyprenyldihydroxybenzoate methyltransferase / 3-demethylubiquinol 3-O-methyltransferase: coq3.

[Tryptophan metabolism, tryptophan => kynurenine => 2-aminomuconate (module M00038, complete in this genome)]
(1) L-Tryptophan <=> L-Formylkynurenine. Reaction R00678 (tdo2a, 103387655, ido1), as in step 1 of module M00912.
(2) L-Formylkynurenine <=> L-Kynurenine. Reaction R01959 (afmid), as in step 2 of module M00912.
(3) L-Kynurenine <=> 3-Hydroxy-L-kynurenine. Reaction R01960 (kmo), as in step 3 of module M00912.
(4) 3-Hydroxy-L-kynurenine <=> 3-Hydroxyanthranilate. Reaction R02668 (kynu), as in step 4 of module M00912.
(5) 3-Hydroxyanthranilate <=> 2-Amino-3-carboxymuconate semialdehyde. Reaction R02665 (haao), as in step 5 of module M00912.
(6) 2-Amino-3-carboxymuconate semialdehyde <=> 2-Aminomuconate semialdehyde. 2-Amino-3-carboxymuconate semialdehyde <=> 2-Aminomuconate semialdehyde + CO2 (R04323, EC 4.1.1.45). Catalysed by aminocarboxymuconate-semialdehyde decarboxylase: acmsd (103392461).
(7) 2-Aminomuconate semialdehyde <=> 2-Aminomuconate. 2-Aminomuconate semialdehyde + NAD+ + H2O <=> 2-Aminomuconate + H+ + NADH (R03889, EC 1.2.1.32). Catalysed by aminomuconate-semialdehyde dehydrogenase: aldh8a1 (103381083).

[C5 isoprenoid biosynthesis, mevalonate pathway (module M00095, complete in this genome)]
(1) Acetyl-CoA <=> Acetoacetyl-CoA. Reaction R00238 (acat2, acat1, 103397146, acaa2, hadhb, acaa1), as in step 28 of module M00087.
(2) Acetoacetyl-CoA + Acetyl-CoA <=> (S)-3-Hydroxy-3-methylglutaryl-CoA. (S)-3-Hydroxy-3-methylglutaryl-CoA + CoA <=> Acetyl-CoA + H2O + Acetoacetyl-CoA (R01978, EC 2.3.3.10). Catalysed by hydroxymethylglutaryl-CoA synthase: hmgcs1 (103389147).
(3) (S)-3-Hydroxy-3-methylglutaryl-CoA <=> (R)-Mevalonate. (R)-Mevalonate + CoA + 2 NADP+ <=> (S)-3-Hydroxy-3-methylglutaryl-CoA + 2 NADPH + 2 H+ (R02082, EC 1.1.1.34). Catalysed by hydroxymethylglutaryl-CoA reductase (NADPH): 103389902, hmgcra (103397369).
(4) (R)-Mevalonate <=> (R)-5-Phosphomevalonate. ATP + (R)-Mevalonate <=> ADP + (R)-5-Phosphomevalonate (R02245, EC 2.7.1.36). Catalysed by mevalonate kinase: mvk (103397314).
(5) (R)-5-Phosphomevalonate <=> (R)-5-Diphosphomevalonate. ATP + (R)-5-Phosphomevalonate <=> ADP + (R)-5-Diphosphomevalonate (R03245, EC 2.7.4.2). Catalysed by phosphomevalonate kinase: pmvk (103388043).
(6) (R)-5-Diphosphomevalonate <=> Isopentenyl diphosphate. ATP + (R)-5-Diphosphomevalonate <=> ADP + Orthophosphate + Isopentenyl diphosphate + CO2 (R01121, EC 4.1.1.33). Catalysed by diphosphomevalonate decarboxylase: mvda (103379181).
(7) Isopentenyl diphosphate <=> Dimethylallyl diphosphate (R01123, EC 5.3.3.2). Catalysed by isopentenyl-diphosphate Delta-isomerase: idi1 (103377048).

[Purine degradation, xanthine => urea (module M00546, complete in this genome)]
(1) Xanthine <=> Urate. Reaction R02103 (xdh), as in step 7 of module M00958. Alternatively: Reaction R02107 (xdh), as in step 7 of module M00958.
(2) Urate <=> 5-Hydroxyisourate. Urate + Oxygen + H2O <=> 5-Hydroxyisourate + Hydrogen peroxide (R02106, EC 1.7.3.3). Catalysed by urate oxidase: uox (103392251).
(3) 5-Hydroxyisourate <=> 5-Hydroxy-2-oxo-4-ureido-2,5-dihydro-1H-imidazole-5-carboxylate. 5-Hydroxyisourate + H2O <=> 5-Hydroxy-2-oxo-4-ureido-2,5-dihydro-1H-imidazole-5-carboxylate (R06601, EC 3.5.2.17). Catalysed by 5-hydroxyisourate hydrolase: uraha (103379183), 103379904.
(4) 5-Hydroxy-2-oxo-4-ureido-2,5-dihydro-1H-imidazole-5-carboxylate <=> (S)-Allantoin. 5-Hydroxy-2-oxo-4-ureido-2,5-dihydro-1H-imidazole-5-carboxylate <=> (S)-Allantoin + CO2 (R06604, EC 4.1.1.97). Catalysed by 2-oxo-4-hydroxy-4-carboxy-5-ureidoimidazoline decarboxylase: 103377253, 103377254, 103377256.
(5) (S)-Allantoin <=> Allantoate. (S)-Allantoin + H2O <=> Allantoate (R02425, EC 3.5.2.5). Catalysed by allantoinase: 103376815.
(6) Allantoate <=> Urea. Allantoate + H2O <=> (S)-Ureidoglycolate + Urea (R02422, EC 3.5.3.4). Catalysed by allantoicase: allc (103381360).

[Steroid hormone biosynthesis, cholesterol => pregnenolone => progesterone (module M00107, complete in this genome)]
(1) Cholesterol <=> 20alpha-Hydroxycholesterol. Cholesterol + Oxygen + 2 H+ + 2 Reduced adrenal ferredoxin <=> 20alpha-Hydroxycholesterol + H2O + 2 Oxidized adrenal ferredoxin (R01454, EC 1.14.15.6). Catalysed by cholesterol monooxygenase (side-chain-cleaving): 103380225.
(2) 20alpha-Hydroxycholesterol <=> 20alpha,22beta-Dihydroxycholesterol. 20alpha-Hydroxycholesterol + Oxygen + 2 Reduced adrenal ferredoxin + 2 H+ <=> 20alpha,22beta-Dihydroxycholesterol + H2O + 2 Oxidized adrenal ferredoxin (R04854, EC 1.14.15.6). Catalysed by cholesterol monooxygenase (side-chain-cleaving): 103380225.
(3) From the substrate of step 1: Cholesterol <=> 22(R)-Hydroxycholesterol. Cholesterol + Oxygen + 2 Reduced adrenal ferredoxin + 2 H+ <=> 22(R)-Hydroxycholesterol + H2O + 2 Oxidized adrenal ferredoxin (R02723, EC 1.14.15.6). Catalysed by cholesterol monooxygenase (side-chain-cleaving): 103380225.
(4) 22(R)-Hydroxycholesterol <=> 20alpha,22beta-Dihydroxycholesterol. 22(R)-Hydroxycholesterol + Oxygen + 2 Reduced adrenal ferredoxin + 2 H+ <=> 20alpha,22beta-Dihydroxycholesterol + H2O + 2 Oxidized adrenal ferredoxin (R04855, EC 1.14.15.6). Catalysed by cholesterol monooxygenase (side-chain-cleaving): 103380225.
(5) 20alpha,22beta-Dihydroxycholesterol <=> Pregnenolone. 20alpha,22beta-Dihydroxycholesterol + Oxygen + 2 Reduced adrenal ferredoxin + 2 H+ <=> 4-Methylpentanal + Pregnenolone + 2 H2O + 2 Oxidized adrenal ferredoxin (R03933, EC 1.14.15.6). Catalysed by cholesterol monooxygenase (side-chain-cleaving): 103380225.
(6) Pregnenolone <=> Progesterone. Pregnenolone + NAD+ <=> Progesterone + NADH + H+ (R02216, EC 1.1.1.145, 5.3.3.1). Catalysed by 3beta-hydroxy-Delta5-steroid dehydrogenase / steroid Delta-isomerase: hsd3b1 (103391994).

[Pyrimidine degradation, uracil => beta-alanine, thymine => 3-aminoisobutanoate (module M00046, complete in this genome)]
(1) Uracil <=> 5,6-Dihydrouracil. 5,6-Dihydrouracil + NADP+ <=> Uracil + NADPH + H+ (R00978, EC 1.3.1.2). Catalysed by dihydropyrimidine dehydrogenase (NADP+): dpydb (103396555).
(2) 5,6-Dihydrouracil <=> 3-Ureidopropionate. 5,6-Dihydrouracil + H2O <=> 3-Ureidopropionate (R02269, EC 3.5.2.2). Catalysed by dihydropyrimidinase: dpys (103388920).
(3) 3-Ureidopropionate <=> beta-Alanine. 3-Ureidopropionate + H2O <=> beta-Alanine + CO2 + Ammonia (R00905, EC 3.5.1.6). Catalysed by beta-ureidopropionase: upb1 (103397446).
(4) New starting compound: Thymine <=> (R)-5,6-Dihydrothymine. (R)-5,6-Dihydrothymine + NADP+ <=> Thymine + NADPH + H+ (R01415, EC 1.3.1.2). Catalysed by dihydropyrimidine dehydrogenase (NADP+): dpydb.
(5) (R)-5,6-Dihydrothymine <=> (R)-3-Ureidoisobutyrate. (R)-5,6-Dihydrothymine + H2O <=> (R)-3-Ureidoisobutyrate (R03055, EC 3.5.2.2). Catalysed by dihydropyrimidinase: dpys.
(6) (R)-3-Ureidoisobutyrate <=> (R)-3-Amino-2-methylpropanoate. (R)-3-Ureidoisobutyrate + H2O <=> (R)-3-Amino-2-methylpropanoate + CO2 + Ammonia (R04666, EC 3.5.1.6). Catalysed by beta-ureidopropionase: upb1.

[Tyrosine degradation, tyrosine => homogentisate (module M00044, complete in this genome)]
(1) L-Tyrosine <=> 3-(4-Hydroxyphenyl)pyruvate. L-Tyrosine + 2-Oxoglutarate <=> 3-(4-Hydroxyphenyl)pyruvate + L-Glutamate (R00734, EC 2.6.1.1, 2.6.1.5). Catalysed by tyrosine aminotransferase: tat; aspartate aminotransferase, cytoplasmic: 103383201, got1 (103387296), got1l1 (103398149); aspartate aminotransferase, mitochondrial: got2 (103378881). Alternatively: L-Tyrosine + H2O + Oxygen <=> 3-(4-Hydroxyphenyl)pyruvate + Ammonia + Hydrogen peroxide (R00729, EC 1.4.3.2). Catalysed by L-amino-acid oxidase: il4i1 (103377764).
(2) 3-(4-Hydroxyphenyl)pyruvate <=> Homogentisate. 3-(4-Hydroxyphenyl)pyruvate + Oxygen <=> Homogentisate + CO2 (R02521, EC 1.13.11.27). Catalysed by 4-hydroxyphenylpyruvate dioxygenase: hpda (103395171), 103396905, 103398068.
(3) Homogentisate <=> 4-Maleylacetoacetate. Homogentisate + Oxygen <=> 4-Maleylacetoacetate (R02519, EC 1.13.11.5). Catalysed by homogentisate 1,2-dioxygenase: hgd (103376975).
(4) 4-Maleylacetoacetate <=> 4-Fumarylacetoacetate (R03181, EC 5.2.1.2). Catalysed by maleylacetoacetate isomerase: gstz1 (103397481).
(5) 4-Fumarylacetoacetate <=> Acetoacetate + Fumarate. Acetoacetate + Fumarate <=> 4-Fumarylacetoacetate + H2O (R01364, EC 3.7.1.2). Catalysed by fumarylacetoacetase: fah (103378924).

[Citrate cycle, second carbon oxidation, 2-oxoglutarate => oxaloacetate (module M00011, complete in this genome)]
(1) 2-Oxoglutarate + Enzyme N6-(lipoyl)lysine => [Dihydrolipoyllysine-residue succinyltransferase] S-succinyldihydrolipoyllysine. 2-Oxoglutarate + Thiamin diphosphate <=> 3-Carboxy-1-hydroxypropyl-ThPP + CO2 (R00621, EC 1.2.4.2). Catalysed by 2-oxoglutarate dehydrogenase E1 component: ogdhl (103387225). Then: 3-Carboxy-1-hydroxypropyl-ThPP + Enzyme N6-(lipoyl)lysine <=> [Dihydrolipoyllysine-residue succinyltransferase] S-succinyldihydrolipoyllysine + Thiamin diphosphate (R03316, EC 1.2.4.2). Catalysed by 2-oxoglutarate dehydrogenase E1 component: ogdhl. Alternatively: 2-Oxoglutarate + Enzyme N6-(lipoyl)lysine <=> [Dihydrolipoyllysine-residue succinyltransferase] S-succinyldihydrolipoyllysine + CO2 (R01700, EC 1.2.4.2). Catalysed by 2-oxoglutarate dehydrogenase E1 component: ogdhl.
(2) [Dihydrolipoyllysine-residue succinyltransferase] S-succinyldihydrolipoyllysine => Succinyl-CoA + Enzyme N6-(dihydrolipoyl)lysine. Succinyl-CoA + Enzyme N6-(dihydrolipoyl)lysine <=> CoA + [Dihydrolipoyllysine-residue succinyltransferase] S-succinyldihydrolipoyllysine (R02570, EC 2.3.1.61). Catalysed by 2-oxoglutarate dehydrogenase E2 component (dihydrolipoamide succinyltransferase): dlst, 103380808.
(3) Enzyme N6-(dihydrolipoyl)lysine <=> Enzyme N6-(lipoyl)lysine. Reaction R07618 (dld), as in step 7 of module M00032.
(4) Succinyl-CoA <=> Succinate. GTP + Succinate + CoA <=> GDP + Orthophosphate + Succinyl-CoA (R00432, EC 6.2.1.4). Catalysed by succinyl-CoA synthetase alpha subunit: suclg1 (103383846); succinyl-CoA synthetase beta subunit: suclg2 (103386191), sucla2 (103391505). Alternatively: ITP + Succinate + CoA <=> IDP + Orthophosphate + Succinyl-CoA (R00727, EC 6.2.1.4). Catalysed by succinyl-CoA synthetase alpha subunit: suclg1; succinyl-CoA synthetase beta subunit: suclg2, sucla2.
(5) Succinate <=> Fumarate. Quinone + Succinate <=> Hydroquinone + Fumarate (R02164, EC 1.3.5.1). Catalysed by succinate dehydrogenase (ubiquinone) flavoprotein subunit: sdha (103388781); succinate dehydrogenase (ubiquinone) iron-sulfur subunit: sdhb (103385849); succinate dehydrogenase (ubiquinone) cytochrome b560 subunit: sdhc (103396778); succinate dehydrogenase (ubiquinone) membrane anchor subunit: sdhdb (103377767).
(6) Fumarate <=> (S)-Malate. (S)-Malate <=> Fumarate + H2O (R01082, EC 4.2.1.2). Catalysed by fumarate hydratase, class II: fh (103397118).
(7) (S)-Malate <=> Oxaloacetate. (S)-Malate + NAD+ <=> Oxaloacetate + NADH + H+ (R00342, EC 1.1.1.37). Catalysed by malate dehydrogenase: 103383894, 103386933; malate dehydrogenase: mdh2 (103388600).

[Tetrahydrobiopterin biosynthesis, GTP => BH4 (module M00842, complete in this genome)]
(1) GTP <=> Formamidopyrimidine nucleoside triphosphate. GTP + H2O <=> Formamidopyrimidine nucleoside triphosphate (R00428, EC 3.5.4.16). Catalysed by GTP cyclohydrolase IA: gch1 (103378725), gch2 (103381538).
(2) Formamidopyrimidine nucleoside triphosphate <=> 2,5-Diaminopyrimidine nucleoside triphosphate. Formamidopyrimidine nucleoside triphosphate + H2O <=> 2,5-Diaminopyrimidine nucleoside triphosphate + Formate (R05046, EC 3.5.4.16). Catalysed by GTP cyclohydrolase IA: gch1, gch2.
(3) 2,5-Diaminopyrimidine nucleoside triphosphate <=> 2,5-Diamino-6-(5'-triphosphoryl-3',4'-trihydroxy-2'-oxopentyl)-amino-4-oxopyrimidine (R05048, EC 3.5.4.16). Catalysed by GTP cyclohydrolase IA: gch1, gch2.
(4) 2,5-Diamino-6-(5'-triphosphoryl-3',4'-trihydroxy-2'-oxopentyl)-amino-4-oxopyrimidine <=> 7,8-Dihydroneopterin 3'-triphosphate. 7,8-Dihydroneopterin 3'-triphosphate + H2O <=> 2,5-Diamino-6-(5'-triphosphoryl-3',4'-trihydroxy-2'-oxopentyl)-amino-4-oxopyrimidine (R04639, EC 3.5.4.16). Catalysed by GTP cyclohydrolase IA: gch1, gch2.
(5) 7,8-Dihydroneopterin 3'-triphosphate <=> 6-Pyruvoyltetrahydropterin. 7,8-Dihydroneopterin 3'-triphosphate <=> 6-Pyruvoyltetrahydropterin + Triphosphate (R04286, EC 4.2.3.12). Catalysed by 6-pyruvoyltetrahydropterin/6-carboxytetrahydropterin synthase: pts (103382412).
(6) 6-Pyruvoyltetrahydropterin <=> Tetrahydrobiopterin. Tetrahydrobiopterin + 2 NADP+ <=> 6-Pyruvoyltetrahydropterin + 2 NADPH + 2 H+ (R08208, EC 1.1.1.153). Catalysed by sepiapterin reductase: spr (103389188), sprb (103397717).

[Pyrimidine deoxyribonucleotide biosynthesis, UDP => dTTP (module M00938, complete in this genome)]
(1) UDP <=> dUDP. Reaction R02018 (103378457, 103395426, rrm2, rrm2b), as in step 7 of module M00053.
(2) dUDP <=> dUTP. Reaction R02331 (103382188, nme4, nme3, 103393462, nme6, 103399693, nme7, ak9), as in step 8 of module M00053.
(3) dUTP <=> dUMP. dUTP + H2O <=> dUMP + Diphosphate (R02100, EC 3.6.1.23). Catalysed by dUTP diphosphatase: dut (103378834).
(4) dUMP <=> dTMP. dUMP + 5,10-Methylenetetrahydrofolate <=> Dihydrofolate + dTMP (R02101, EC 2.1.1.45). Catalysed by thymidylate synthase: tyms (103377448).
(5) dTMP <=> dTDP. ATP + dTMP <=> ADP + dTDP (R02094, EC 2.7.4.9). Catalysed by dTMP kinase: dtymk (103376816).
(6) dTDP <=> dTTP. ATP + dTDP <=> ADP + dTTP (R02093, EC 2.7.4.6). Catalysed by nucleoside-diphosphate kinase: 103382188, nme4, nme3, 103393462, nme6, 103399693, nme7; adenylate/nucleoside-diphosphate kinase: ak9.

[Urea cycle (module M00029, complete in this genome)]
(1) Ammonia <=> Carbamoyl phosphate. 2 ATP + Ammonia + CO2 + H2O <=> 2 ADP + Orthophosphate + Carbamoyl phosphate (R00149, EC 6.3.4.16). Catalysed by carbamoyl-phosphate synthase (ammonia): cps1 (103392237).
(2) Carbamoyl phosphate + L-Ornithine <=> L-Citrulline. Carbamoyl phosphate + L-Ornithine <=> Orthophosphate + L-Citrulline (R01398, EC 2.1.3.3). Catalysed by ornithine carbamoyltransferase: otc (103391670).
(3) L-Citrulline + L-Aspartate <=> N-(L-Arginino)succinate. ATP + L-Citrulline + L-Aspartate <=> AMP + Diphosphate + N-(L-Arginino)succinate (R01954, EC 6.3.4.5). Catalysed by argininosuccinate synthase: ass1 (103390243).
(4) N-(L-Arginino)succinate <=> L-Arginine + Fumarate. N-(L-Arginino)succinate <=> Fumarate + L-Arginine (R01086, EC 4.3.2.1). Catalysed by argininosuccinate lyase: asl (103395455).
(5) L-Arginine <=> L-Ornithine + Urea. L-Arginine + H2O <=> L-Ornithine + Urea (R00551, EC 3.5.3.1). Catalysed by arginase: arg2 (103381296), arg1 (103382257).

[Guanine ribonucleotide biosynthesis, IMP => GDP,GTP (module M00050, complete in this genome)]
(1) IMP <=> Xanthosine 5'-phosphate. IMP + NAD+ + H2O <=> Xanthosine 5'-phosphate + NADH + H+ (R01130, EC 1.1.1.205). Catalysed by IMP dehydrogenase: impdh1b (103382659), impdh2 (103385003).
(2) Xanthosine 5'-phosphate <=> GMP. ATP + Xanthosine 5'-phosphate + Ammonia <=> AMP + Diphosphate + GMP (R01230, EC 6.3.5.2). Catalysed by GMP synthase (glutamine-hydrolysing): gmps (103377583). Alternatively: ATP + Xanthosine 5'-phosphate + L-Glutamine + H2O <=> AMP + Diphosphate + GMP + L-Glutamate (R01231, EC 6.3.5.2). Catalysed by GMP synthase (glutamine-hydrolysing): gmps.
(3) GMP <=> GDP. ATP + GMP <=> ADP + GDP (R00332, EC 2.7.4.8). Catalysed by guanylate kinase: guk1b (103393558), guk1a (103396375).
(4) GDP <=> GTP. ATP + GDP <=> ADP + GTP (R00330, EC 2.7.4.6). Catalysed by nucleoside-diphosphate kinase: 103382188, nme4, nme3, 103393462, nme6, 103399693, nme7; adenylate/nucleoside-diphosphate kinase: ak9.

[Pyrimidine ribonucleotide biosynthesis, UMP => UDP/UTP,CDP/CTP (module M00052, complete in this genome)]
(1) UMP <=> UDP. ATP + UMP <=> ADP + UDP (R00158, EC 2.7.4.14). Catalysed by UMP-CMP kinase: cmpk1 (103396125).
(2) UDP <=> UTP. ATP + UDP <=> ADP + UTP (R00156, EC 2.7.4.6). Catalysed by nucleoside-diphosphate kinase: 103382188, nme4, nme3, 103393462, nme6, 103399693, nme7; adenylate/nucleoside-diphosphate kinase: ak9.
(3) UTP <=> CTP. ATP + UTP + Ammonia <=> ADP + Orthophosphate + CTP (R00571, EC 6.3.4.2). Catalysed by CTP synthase: ctps1 (103387882). Alternatively: ATP + UTP + L-Glutamine + H2O <=> ADP + Orthophosphate + CTP + L-Glutamate (R00573, EC 6.3.4.2). Catalysed by CTP synthase: ctps1.
(4) CTP <=> CDP. ATP + CDP <=> ADP + CTP (R00570, EC 2.7.4.6). Catalysed by nucleoside-diphosphate kinase: 103382188, nme4, nme3, 103393462, nme6, 103399693, nme7; adenylate/nucleoside-diphosphate kinase: ak9.

[Catecholamine biosynthesis, tyrosine => dopamine => noradrenaline => adrenaline (module M00042, complete in this genome)]
(1) L-Tyrosine <=> 3,4-Dihydroxy-L-phenylalanine. L-Tyrosine + Oxygen <=> 3,4-Dihydroxy-L-phenylalanine + H2O (R00731, EC 1.14.18.1). Catalysed by tyrosinase: tyr (103378543), 103395402. Alternatively: Tetrahydrobiopterin + L-Tyrosine + Oxygen <=> 3,4-Dihydroxy-L-phenylalanine + Dihydrobiopterin + H2O (R01815, EC 1.14.16.2). Catalysed by tyrosine 3-monooxygenase: th (103380366), 103382582.
(2) 3,4-Dihydroxy-L-phenylalanine <=> Dopamine. 3,4-Dihydroxy-L-phenylalanine <=> Dopamine + CO2 (R02080, EC 4.1.1.28). Catalysed by aromatic-L-amino-acid/L-tryptophan decarboxylase: ddc (103388766).
(3) Dopamine <=> L-Noradrenaline. Dopamine + 2 Ascorbate + Oxygen <=> L-Noradrenaline + 2 Monodehydroascorbate + H2O (R02535, EC 1.14.17.1). Catalysed by dopamine beta-monooxygenase: dbh (103389065).
(4) L-Noradrenaline <=> L-Adrenaline. S-Adenosyl-L-methionine + L-Noradrenaline <=> S-Adenosyl-L-homocysteine + L-Adrenaline (R02533, EC 2.1.1.28). Catalysed by phenylethanolamine N-methyltransferase: pnmt (103381482).

[Citrate cycle, first carbon oxidation, oxaloacetate => 2-oxoglutarate (module M00010, complete in this genome)]
(1) Oxaloacetate + Acetyl-CoA <=> Citrate. Citrate + CoA <=> Acetyl-CoA + H2O + Oxaloacetate (R00351, EC 2.3.3.1). Catalysed by citrate synthase: cs (103385252).
(2) Citrate <=> Isocitrate. Reaction R01325 then R01900 or R01324. No gene is listed for this step.
